One subsystem of No description (dengxiao01/model_contorl), a genome-scale metabolic model of Yersinia pestis: 6 reactions and 5 genes.
The model file names no subsystems; reactions are grouped by the subsystem or pathway that their identifiers have in BiGG, VMH, KEGG or MetaCyc, so a group may be only a fragment of its pathway.

- UDP + H(+) + lipid A disaccharide (E. coli) ⇌ UDP-2-N,3-O-bis[(3R)-3-hydroxytetradecanoyl]-alpha-D-glucosamine + 2-N,3-O-bis[(3R)-3-hydroxytetradecanoyl]-alpha-D-glucosaminyl 1-phosphate in the generic compartment 1. mnxr145456 (EC 2.4.1.182), encoded by lpxB;YPO1057;y3122;YP_2793. Rhea 22668, 22669; KEGG R04606; MetaNetX MNXR145456.
- UMP + 2 H(+) + 2-N,3-O-bis[(3R)-3-hydroxytetradecanoyl]-alpha-D-glucosaminyl 1-phosphate ⇌ UDP-2-N,3-O-bis[(3R)-3-hydroxytetradecanoyl]-alpha-D-glucosamine + H2O in the generic compartment 1. mnxr146734 (EC 3.6.1.54), encoded by lpxH;YPO3075;y1105;YP_0850. Rhea 25213, 25214; KEGG R04549; MetaNetX MNXR146734.
- ADP-D-glycero-beta-D-manno-heptose + diphosphate ⇌ D-glycero-beta-D-manno-heptose 1-phosphate + H(+) + ATP in the generic compartment 1. mnxr191957 (EC 2.7.7.70), encoded by hldE;rfaE;waaE;YPO0654;y3524;YP_2969. Rhea 27465, 27466; KEGG R05644; MetaNetX MNXR191957.
- D-glycero-beta-D-manno-heptose 1-phosphate + phosphate ⇌ D-glycero-beta-D-manno-heptose 1,7-bisphosphate + H2O in the generic compartment 1. mnxr191116 (EC 3.1.3.82), encoded by gmhB;YPO1074;y3103;YP_2775. Rhea 28518, 28519; KEGG R05647; MetaNetX MNXR191116.
- H(+) + ADP + D-glycero-beta-D-manno-heptose 1,7-bisphosphate ⇌ ATP + D-glycero-beta-D-manno-heptose 7-phosphate in the generic compartment 1. mnxr151869 (EC 2.7.1.167), encoded by hldE;rfaE;waaE;YPO0654;y3524;YP_2969. Rhea 27473, 27474; KEGG R05646; MetaNetX MNXR151869.
- UDP-3-O-[(3R)-3-hydroxytetradecanoyl]-N-acetyl-alpha-D-glucosamine + H2O ⇌ UDP-3-O-[(3R)-3-hydroxytetradecanoyl]-alpha-D-glucosamine + acetate in the generic compartment 1. mnxr192046 (EC 3.5.1.108), encoded by lpxC;YPO0561;y3620;YP_3623. Rhea 25209, 25210; KEGG R04587; MetaNetX MNXR192046.

Subsystem: Lipopolysaccharide biosynthesis